# Cardiolipin Biosynthesis CL(i-12:0/i-24:0/a-13:0/i-13:0) (SMP0054641, PW055549)

Organism: Homo sapiens
Category: Disease

## Summary
Cardiolipin (CL) is an important component of the inner mitochondrial membrane where it constitutes about 20% of the total lipid composition. It is essential for the optimal function of numerous enzymes that are involved in mitochondrial energy metabolism. (Wikipedia) Cardiolipin biosynthesis occurs mainly in the mitochondria, but there also exists an alternative synthesis route for CDP-diacylglycerol that takes place in the endoplasmic reticulum. This second route may supplement this pathway. All membrane-localized enzymes are coloured dark green in the image. First, dihydroxyacetone phosphate (or glycerone phosphate) from glycolysis is used by the cytosolic enzyme glycerol-3-phosphate dehydrogenase [NAD(+)] to synthesize sn-glycerol 3-phosphate. Second, the mitochondrial outer membrane enzyme glycerol-3-phosphate acyltransferase esterifies an acyl-group to the sn-1 position of sn-glycerol 3-phosphate to form 1-acyl-sn-glycerol 3-phosphate (lysophosphatidic acid or LPA). Third, the enzyme 1-acyl-sn-glycerol-3-phosphate acyltransferase converts LPA into phosphatidic acid (PA or 1,2-diacyl-sn-glycerol 3-phosphate) by esterifying an acyl-group to the sn-2 position of the glycerol backbone. PA is then transferred to the inner mitochondrial membrane to continue cardiolipin synthesis. Fourth, magnesium-dependent phosphatidate cytidylyltransferase catalyzes the conversion of PA into CDP-diacylglycerol. Fifth, CDP-diacylglycerol--glycerol-3-phosphate 3-phosphatidyltransferase synthesizes phosphatidylglycerophosphate (PGP). Sixth, phosphatidylglycerophosphatase and protein-tyrosine phosphatase dephosphorylates PGP to form phosphatidylglycerol (PG). Last, cardiolipin synthase catalyzes the synthesis of cardiolipin by transferring a phosphatidyl group from a second CDP-diacylglycerol to PG. It requires a divalent metal cation cofactor. Newly synthesized cardiolipins undergo remodeling, a process carried out by the enzyme tafazzin. A mutated tafazzin gene disrupts this post-synthetic remodeling and causes Barth syndrome (BTHS), an X-linked human disease (PMID: 16973164). BTHS patients seem to lack acyl specificity and consequently, many potential cardiolipin species can exist (PMID: 16226238).

## Steps
1. NADH + Dihydroxyacetone phosphate + Hydrogen Ion => NAD + Glycerol 3-phosphate; catalyst: Glycerol-3-phosphate dehydrogenase [NAD(+)], cytoplasmic (GPD1)
2. Isododecanoyl-CoA + Glycerol 3-phosphate => Coenzyme A + LPA(i-12:0/0:0); catalyst: Glycerol-3-phosphate acyltransferase 1, mitochondrial (GPAM)
3. LPA(i-12:0/0:0) + Isotetracosanoyl-CoA => Coenzyme A + PA(i-12:0/i-24:0); catalyst: 1-acyl-sn-glycerol-3-phosphate acyltransferase epsilon (AGPAT5)
4. PA(i-12:0/i-24:0) + Cytidine triphosphate => CDP-DG(i-12:0/i-24:0) + Pyrophosphate; catalyst: Phosphatidate cytidylyltransferase 2 (CDS2); EC 2.7.7.41
5. CDP-DG(i-12:0/i-24:0) + Glycerol 3-phosphate => Cytidine monophosphate + PGP(i-12:0/i-24:0); catalyst: CDP-diacylglycerol--glycerol-3-phosphate 3-phosphatidyltransferase, mitochondrial (PGS1); EC 2.7.8.5
6. Water + PGP(i-12:0/i-24:0) => PG(i-12:0/i-24:0) + Phosphate; catalyst: Phosphatidylglycerophosphatase and protein-tyrosine phosphatase 1 (PTPMT1)
7. PG(i-12:0/i-24:0) + CDP-DG(a-13:0/i-13:0) => Cytidine monophosphate + CL(i-12:0/i-24:0/a-13:0/i-13:0); catalyst: Cardiolipin synthase (CRLS1)

## Linked pathways
Glycolysis via Dihydroxyacetone phosphate

## Proteins
Phosphatidate cytidylyltransferase 2 (CDS2, O95674); Cardiolipin synthase (CRLS1, Q9UJA2); CDP-diacylglycerol--glycerol-3-phosphate 3-phosphatidyltransferase, mitochondrial (PGS1, Q32NB8); Glycerol-3-phosphate acyltransferase 1, mitochondrial (GPAM, Q9HCL2); Glycerol-3-phosphate dehydrogenase [NAD(+)], cytoplasmic (GPD1, P21695); Phosphatidylglycerophosphatase and protein-tyrosine phosphatase 1 (PTPMT1, Q8WUK0); 1-acyl-sn-glycerol-3-phosphate acyltransferase epsilon (AGPAT5, Q9NUQ2)

## Metabolites
CDP-DG(a-13:0/i-13:0); CDP-DG(i-12:0/i-24:0); CL(i-12:0/i-24:0/a-13:0/i-13:0); Coenzyme A; Cytidine monophosphate; Cytidine triphosphate; Dihydroxyacetone phosphate; Glycerol 3-phosphate; Hydrogen Ion; Isododecanoyl-CoA; Isotetracosanoyl-CoA; LPA(i-12:0/0:0); NAD; NADH; PA(i-12:0/i-24:0); PG(i-12:0/i-24:0); PGP(i-12:0/i-24:0); Phosphate; Pyrophosphate; Water

## References
PMID 16678169, PMID 21173190, PMID 22409430, PMID 18238778, PMID 16460752, PMID 24549054, PMID 7772607, PMID 14702039, PMID 17974005